TCA cycle in an organism or community that the file does not name
Subsystem of SRR9221928.asm1 (Gibbons-Lab/2021_microbiome_course_data), a genome-scale metabolic model of an organism or community that the file does not name. It holds 5 reactions and 10 genes.
The model file names no subsystems; reactions are grouped by the subsystem or pathway that their identifiers have in BiGG, VMH, KEGG or MetaCyc, so a group may be only a fragment of its pathway.

- Fumarate + Menaquinol 6 => Menaquinone 6 + Succinate in the cytosol. FRD5 (EC 1.3.99.1), encoded by k141_393_291.
- 2-Oxoglutarate + Coenzyme A + Oxidized ferredoxin => H+ + CO2 + Reduced ferredoxin + Succinyl-CoA in the cytosol. 2-oxoglutarate synthase (rev) (EC 1.2.7.3), encoded by k141_129_39 and k141_129_40.
- ATP + Bicarbonate + Pyruvate => ADP + H+ + Oxaloacetate + Phosphate in the cytosol. Pyruvate carboxylase (EC 6.4.1.1), encoded by k141_128_83 or k141_326_29 or k141_37_43 or (k141_326_30 and k141_37_43).
- Dihydrolipoamide + Nicotinamide adenine dinucleotide => H+ + Lipoamide + Nicotinamide adenine dinucleotide - reduced in the cytosol. Pyruvate dehydrogenase (dihydrolipoamide dehydrogenase) reversible (EC 1.8.1.4), encoded by k141_102_107 or k141_174_25 or k141_393_272.
- 2-Oxoglutarate + H+ + Lipoamide <=> CO2 + S Succinyldihydrolipoamide in the cytosol. Oxoglutarate dehydrogenase (lipoamide) (EC 1.2.4.2), no gene assigned.

Genes: k141_393_291, k141_129_39, k141_129_40, k141_128_83, k141_326_29, k141_37_43, k141_326_30, k141_102_107, k141_174_25, k141_393_272